De Novo Triacylglycerol Biosynthesis TG(18:3(6Z,9Z,12Z)/20:3(8Z,11Z,14Z)/20:4(5Z,8Z,11Z,14Z)) (SMP0066981, PW067991)

Organism: Mus musculus
Category: Metabolic

Description
A triglyceride (TG, triacylglycerol, TAG, or triacylglyceride) is an ester derived from glycerol and three fatty acids. Triglycerides are the main constituents of body fat in humans and other animals, as well as vegetable fat. They are also present in the blood to enable the bidirectional transference of adipose fat and blood glucose from the liver, and are a major component of human skin oils (Wikipedia). De novo biosynthesis of triglycerides is also known as the phosphatidic acid pathway, and it is mainly associated with the liver and adipose tissue. All membrane-localized enzymes are coloured dark green in the image. First, dihydroxyacetone phosphate (or glycerone phosphate) from glycolysis is used by the cytosolic enzyme glycerol-3-phosphate dehydrogenase [NAD(+)] to synthesize sn-glycerol 3-phosphate. Second, the mitochondrial outer membrane enzyme glycerol-3-phosphate acyltransferase esterifies an acyl-group to the sn-1 position of sn-glycerol 3-phosphate to form 1-acyl-sn-glycerol 3-phosphate (lysophosphatidic acid or LPA). The next three steps are localized to the endoplasmic reticulum membrane. The enzyme 1-acyl-sn-glycerol-3-phosphate acyltransferase converts LPA into phosphatidic acid (1,2-diacyl-sn-glycerol 3-phosphate) by esterifying an acyl-group to the sn-2 position of the glycerol backbone. Next, magnesium-dependent phosphatidate phosphatase catalyzes the conversion of phosphatidic acid into diacylglycerol. Last, the enzyme diacylglycerol O-acyltransferase synthesizes triacylglycerol from diacylglycerol and a fatty acyl-CoA.

Steps
1. NADH + Dihydroxyacetone phosphate + Hydrogen Ion => NAD + Glycerol 3-phosphate; catalyst: Glycerol-3-phosphate dehydrogenase [NAD(+)], cytoplasmic (Gpd1)
2. gamma-Linolenoyl-CoA + Glycerol 3-phosphate => Coenzyme A + LPA(18:3(6Z,9Z,12Z)/0:0); catalyst: Glycerol-3-phosphate acyltransferase 1, mitochondrial (Gpam)
3. Transport: LPA(18:3(6Z,9Z,12Z)/0:0) [Mitochondrial Outer Membrane] => LPA(18:3(6Z,9Z,12Z)/0:0) [Endoplasmic Reticulum Membrane]
4. Dihomo-gamma-Linolenoyl-CoA + LPA(18:3(6Z,9Z,12Z)/0:0) => Coenzyme A + PA(18:3(6Z,9Z,12Z)/20:3(8Z,11Z,14Z)); catalyst: 1-acyl-sn-glycerol-3-phosphate acyltransferase beta (Agpat2)
5. PA(18:3(6Z,9Z,12Z)/20:3(8Z,11Z,14Z)) + Water => DG(18:3(6Z,9Z,12Z)/20:3(8Z,11Z,14Z)/0:0) + Phosphate; catalyst: Phosphatidate phosphatase LPIN1 (Lpin1)
6. Arachidonyl-CoA + DG(18:3(6Z,9Z,12Z)/20:3(8Z,11Z,14Z)/0:0) => Coenzyme A + TG(18:3(6Z,9Z,12Z)/20:3(8Z,11Z,14Z)/20:4(5Z,8Z,11Z,14Z)); catalyst: Diacylglycerol O-acyltransferase 1 (Dgat1)

Linked pathways
Glycolysis via Dihydroxyacetone phosphate

Proteins
Diacylglycerol O-acyltransferase 1 (Dgat1, Q9Z2A7); Glycerol-3-phosphate acyltransferase 1, mitochondrial (Gpam, Q61586); Phosphatidate phosphatase LPIN1 (Lpin1, Q91ZP3); 1-acyl-sn-glycerol-3-phosphate acyltransferase beta (Agpat2, Q8K3K7); Glycerol-3-phosphate dehydrogenase [NAD(+)], cytoplasmic (Gpd1, P13707)

Metabolites
Arachidonyl-CoA; Coenzyme A; DG(18:3(6Z,9Z,12Z)/20:3(8Z,11Z,14Z)/0:0); Dihomo-gamma-Linolenoyl-CoA; Dihydroxyacetone phosphate; Glycerol 3-phosphate; Hydrogen Ion; LPA(18:3(6Z,9Z,12Z)/0:0); NAD; NADH; PA(18:3(6Z,9Z,12Z)/20:3(8Z,11Z,14Z)); Phosphate; TG(18:3(6Z,9Z,12Z)/20:3(8Z,11Z,14Z)/20:4(5Z,8Z,11Z,14Z)); Water; gamma-Linolenoyl-CoA